Transport in an organism or community that the file does not name (part 14 of 102)
Subsystem of modelKMX_Amylase (edkerk/pcSecYeastSpecies), a genome-scale metabolic model of an organism or community that the file does not name. It holds 21476 reactions and 269 genes.
The model file names no subsystems; reactions are grouped by the subsystem or pathway that their identifiers have in BiGG, VMH, KEGG or MetaCyc, so a group may be only a fragment of its pathway.

- 19 H2O[endoplasmic reticulum] + 19 ATP [endoplasmic reticulum] + KLMA_30378_OG_M1_M9 [endoplasmic reticulum] => 19 H+[endoplasmic reticulum] + 19 phosphate [endoplasmic reticulum] + 19 ADP [endoplasmic reticulum] + KLMA_30378_OG_M1_M9_misf [endoplasmic reticulum]. KLMA 30378 OG M1 M9 ERAD misfold sec Kar2p complex, no gene assigned.
- 2 H2O[endoplasmic reticulum] + KLMA_30378_OG_M1_M9_misf_G1 [endoplasmic reticulum] => 2 D-mannose [endoplasmic reticulum] + KLMA_30378_OG_M1_M9_misf_G2 [endoplasmic reticulum]. KLMA_30378_OG_M1_M9_ER demanosylation_s_ERAD3A_sec_Mns1p_complex, no gene assigned.
- 2 H2O[endoplasmic reticulum] + KLMA_30378_OG_M1_M9_misf_G2 [endoplasmic reticulum] => 2 D-mannose [endoplasmic reticulum] + KLMA_30378_OG_M1_M9_misf_G3 [endoplasmic reticulum]. KLMA_30378_OG_M1_M9_ERNG_FL_NG_Htm1p_Pdi1P complex ER demanosylation, no gene assigned.
- 190 H2O[endoplasmic reticulum] + 190 ATP [endoplasmic reticulum] + KLMA_30378_OG_M1_M9_misf2 [endoplasmic reticulum] => 190 H+[endoplasmic reticulum] + 190 phosphate [endoplasmic reticulum] + 190 ADP [endoplasmic reticulum] + KLMA_30378_OG_M1_M9_misfolding_acc [endoplasmic reticulum]. KLMA 30378 OG M1 M9 cycle accumulation sec acc kar2p complex, no gene assigned.
- 6-O-2-O-alpha-D-mannosyl-(1-2)-{alpha-D-mannosyl-2-O-((2-aminoethyl)phosphoryl)-(1-2)-alpha-D-mannosyl-(1-6)-2-O-((2-aminoethyl)phosphoryl)-alpha-D-mannosyl-(1-4)-alpha-D-glucosaminyl}-O-inositol-P-ceramide C (C26) [endoplasmic reticulum] + KLMA_80122 [endoplasmic reticulum] => H2O[endoplasmic reticulum] + KLMA_80122_GPI_G6 [endoplasmic reticulum]. KLMA_80122_GPI_GPI transfer using sugar and lipid dispatched from misfolded GPI protein_GPIR_complex, no gene assigned.
- dolichyl D-mannosyl phosphate [endoplasmic reticulum] + KLMA_80122_GPI_G6 [endoplasmic reticulum] => dolichyl phosphate[endoplasmic reticulum] + KLMA_80122_GPI_G6_OG_M1 [endoplasmic reticulum]. KLMA_80122_GPI_G6_OG_EROG_Pmt2p_Pmt5p_Pmt1p_Pmt6p_Pmt4p_Pmt3p_complex ER O-glycosylation, no gene assigned.
- Glucose(3)Mannose(9)GlucoseNAc(2)-PP-dolichol [endoplasmic reticulum] + KLMA_80122_GPI_G6_OG_M1 [endoplasmic reticulum] => dolichyl phosphate[endoplasmic reticulum] + KLMA_80122_GPI_G6_OG_M1_G3M9 [endoplasmic reticulum]. KLMA_80122_GPI_G6_OG_M1_ERNG_NG_OSTC_complex ER N-glycosylation, no gene assigned.
- H2O[endoplasmic reticulum] + KLMA_80122_GPI_G6_OG_M1_G3M9 [endoplasmic reticulum] => D-glucose[endoplasmic reticulum] + KLMA_80122_GPI_G6_OG_M1_G2M9 [endoplasmic reticulum]. KLMA_80122_GPI_G6_OG_M1_ERNG_FLI_NG_Cwh41p_complex ER Glycan trimming I, no gene assigned.
- H2O[endoplasmic reticulum] + KLMA_80122_GPI_G6_OG_M1_G2M9 [endoplasmic reticulum] => D-glucose[endoplasmic reticulum] + KLMA_80122_GPI_G6_OG_M1_G1M9 [endoplasmic reticulum]. KLMA_80122_GPI_G6_OG_M1_ERNG_FLII_NG_Rot2p_complex ER Glycan trimming II, no gene assigned.
- H2O[endoplasmic reticulum] + KLMA_80122_GPI_G6_OG_M1_G1M9 [endoplasmic reticulum] => D-glucose[endoplasmic reticulum] + KLMA_80122_GPI_G6_OG_M1_M9 [endoplasmic reticulum]. KLMA_80122_GPI_G6_OG_M1_ERNG_FLIII_NG_Rot2p_complex ER Glycan trimming III, no gene assigned.
- H2O[endoplasmic reticulum] + KLMA_80122_GPI_G6_OG_M1_M9 [endoplasmic reticulum] => D-mannose [endoplasmic reticulum] + KLMA_80122_GPI_G6_OG_M1_M8 [endoplasmic reticulum]. KLMA_80122_GPI_G6_OG_M1_ERNG_FLIV_NG_Mns1p_complex ER demanosylation I, no gene assigned.
- H2O[endoplasmic reticulum] + GTP [endoplasmic reticulum] + KLMA_80122_GPI_G6_OG_M1_M8 [endoplasmic reticulum] => H+[endoplasmic reticulum] + GDP [endoplasmic reticulum] + phosphate [endoplasmic reticulum] + KLMA_80122_GPI_G6_OG_M1_M8_GPI_G1_COP [endoplasmic reticulum]. KLMA_80122_GPI_G6_OG_M1_M8_COPII_GPI_ERGL1C_sec_Sec12p_Sar1p_Sec23p_Sec24p_Emp24p_Erp1p_Erp2p_Erv25p_Bos1p_Bet1p_complex Pre budding complex forming for GPI-anchored proteins, no gene assigned.
- KLMA_80122_GPI_G6_OG_M1_M8_GPI_G1_COP [endoplasmic reticulum] => KLMA 80122 GPI G6 OG M1 M8 GPI G2 COP [cytoplasm]. KLMA_80122_GPI_G6_OG_M1_M8_COPII_GPI_ERGLB_Sec13p_Sec31p_Sec16p_Sed4p_Sec5p_Sec17p COPII formation, no gene assigned.
- H2O [cytoplasm] + GTP [cytoplasm] + KLMA 80122 GPI G6 OG M1 M8 GPI G2 COP [cytoplasm] => H+ [cytoplasm] + phosphate [cytoplasm] + GDP [cytoplasm] + KLMA 80122 GPI G6 OG M1 M8[Golgi] [Golgi]. KLMA_80122_GPI_G6_OG_M1_M8_COPII_GPI_ERGLB_Ypt1p_Uso1p_bug1p_Bet3p_Bet5p_Trs20p_Trs23p_Trs31p_Trs33p COPII fusion, no gene assigned.
- 10 H2O[endoplasmic reticulum] + 10 ATP [endoplasmic reticulum] + KLMA_80122_GPI_G6_OG_M1_M9 [endoplasmic reticulum] => 10 H+[endoplasmic reticulum] + 10 phosphate [endoplasmic reticulum] + 10 ADP [endoplasmic reticulum] + KLMA_80122_GPI_G6_OG_M1_M9_misf [endoplasmic reticulum]. KLMA 80122 GPI G6 OG M1 M9 ERAD misfold sec Kar2p complex, no gene assigned.
- 7 H2O[endoplasmic reticulum] + 7 ATP [endoplasmic reticulum] + KLMA_30412 [endoplasmic reticulum] => 7 H+[endoplasmic reticulum] + 7 phosphate [endoplasmic reticulum] + 7 ADP [endoplasmic reticulum] + KLMA_30412_misf [endoplasmic reticulum]. KLMA 30412 ERAD misfold sec Kar2p complex, no gene assigned.
- 70 H2O[endoplasmic reticulum] + 70 ATP [endoplasmic reticulum] + KLMA_30412_misf2 [endoplasmic reticulum] => 70 H+[endoplasmic reticulum] + 70 phosphate [endoplasmic reticulum] + 70 ADP [endoplasmic reticulum] + KLMA_30412_misfolding_acc [endoplasmic reticulum]. KLMA 30412 cycle accumulation sec acc kar2p complex, no gene assigned.
- H2O[endoplasmic reticulum] + GTP [endoplasmic reticulum] + KLMA_30412 [endoplasmic reticulum] => H+[endoplasmic reticulum] + GDP [endoplasmic reticulum] + phosphate [endoplasmic reticulum] + KLMA_30412_COP_coated [endoplasmic reticulum]. KLMA_30412_COPII_TransM_ERGL1B_sec_Sec12p_Sar1p_Sec23p_Sec24p_Bet1p_Bos1p_complex Pre budding complex forming for soluble proteins, no gene assigned.
- KLMA_30412_COP_coated [endoplasmic reticulum] => KLMA 30412 COP coated [cytoplasm]. KLMA_30412_COPII_common_ERGLA_Sec12p_Sar1p_Sec23p_Sec24p_Erv29p COPII formation, no gene assigned.
- H2O [cytoplasm] + GTP [cytoplasm] + KLMA 30412 COP coated [cytoplasm] => H+ [cytoplasm] + phosphate [cytoplasm] + GDP [cytoplasm] + KLMA_30412[Golgi] [Golgi]. KLMA_30412_COPII_common_ERGLA_Ypt1p_Uso1p_bug1p_Bet3p_Bet5p_Trs20p_Trs23p_Trs31p_Trs33p COPII fusion, no gene assigned.
- 13 H2O[endoplasmic reticulum] + 13 ATP [endoplasmic reticulum] + KLMA_30418 [endoplasmic reticulum] => 13 H+[endoplasmic reticulum] + 13 phosphate [endoplasmic reticulum] + 13 ADP [endoplasmic reticulum] + KLMA_30418_misf [endoplasmic reticulum]. KLMA 30418 ERAD misfold sec Kar2p complex, no gene assigned.
- 130 H2O[endoplasmic reticulum] + 130 ATP [endoplasmic reticulum] + KLMA_30418_misf2 [endoplasmic reticulum] => 130 H+[endoplasmic reticulum] + 130 phosphate [endoplasmic reticulum] + 130 ADP [endoplasmic reticulum] + KLMA_30418_misfolding_acc [endoplasmic reticulum]. KLMA 30418 cycle accumulation sec acc kar2p complex, no gene assigned.
- H2O[endoplasmic reticulum] + GTP [endoplasmic reticulum] + KLMA_30418 [endoplasmic reticulum] => H+[endoplasmic reticulum] + GDP [endoplasmic reticulum] + phosphate [endoplasmic reticulum] + KLMA_30418_COP_coated [endoplasmic reticulum]. KLMA_30418_COPII_TransM_ERGL1B_sec_Sec12p_Sar1p_Sec23p_Sec24p_Bet1p_Bos1p_complex Pre budding complex forming for soluble proteins, no gene assigned.
- KLMA_30418_COP_coated [endoplasmic reticulum] => KLMA 30418 COP coated [cytoplasm]. KLMA_30418_COPII_common_ERGLA_Sec12p_Sar1p_Sec23p_Sec24p_Erv29p COPII formation, no gene assigned.
- H2O [cytoplasm] + GTP [cytoplasm] + KLMA 30418 COP coated [cytoplasm] => H+ [cytoplasm] + phosphate [cytoplasm] + GDP [cytoplasm] + KLMA_30418[Golgi] [Golgi]. KLMA_30418_COPII_common_ERGLA_Ypt1p_Uso1p_bug1p_Bet3p_Bet5p_Trs20p_Trs23p_Trs31p_Trs33p COPII fusion, no gene assigned.
- 16 H2O[endoplasmic reticulum] + 16 ATP [endoplasmic reticulum] + KLMA_30421 [endoplasmic reticulum] => 16 H+[endoplasmic reticulum] + 16 phosphate [endoplasmic reticulum] + 16 ADP [endoplasmic reticulum] + KLMA_30421_misf [endoplasmic reticulum]. KLMA 30421 ERAD misfold sec Kar2p complex, no gene assigned.
- 160 H2O[endoplasmic reticulum] + 160 ATP [endoplasmic reticulum] + KLMA_30421_misf2 [endoplasmic reticulum] => 160 H+[endoplasmic reticulum] + 160 phosphate [endoplasmic reticulum] + 160 ADP [endoplasmic reticulum] + KLMA_30421_misfolding_acc [endoplasmic reticulum]. KLMA 30421 cycle accumulation sec acc kar2p complex, no gene assigned.
- H2O[endoplasmic reticulum] + GTP [endoplasmic reticulum] + KLMA_30421 [endoplasmic reticulum] => H+[endoplasmic reticulum] + GDP [endoplasmic reticulum] + phosphate [endoplasmic reticulum] + KLMA_30421_COP_coated [endoplasmic reticulum]. KLMA_30421_COPII_TransM_ERGL1B_sec_Sec12p_Sar1p_Sec23p_Sec24p_Bet1p_Bos1p_complex Pre budding complex forming for soluble proteins, no gene assigned.
- KLMA_30421_COP_coated [endoplasmic reticulum] => KLMA 30421 COP coated [cytoplasm]. KLMA_30421_COPII_common_ERGLA_Sec12p_Sar1p_Sec23p_Sec24p_Erv29p COPII formation, no gene assigned.
- H2O [cytoplasm] + GTP [cytoplasm] + KLMA 30421 COP coated [cytoplasm] => H+ [cytoplasm] + phosphate [cytoplasm] + GDP [cytoplasm] + KLMA_30421[Golgi] [Golgi]. KLMA_30421_COPII_common_ERGLA_Ypt1p_Uso1p_bug1p_Bet3p_Bet5p_Trs20p_Trs23p_Trs31p_Trs33p COPII fusion, no gene assigned.
- 14 H2O[endoplasmic reticulum] + 14 ATP [endoplasmic reticulum] + KLMA_30426 [endoplasmic reticulum] => 14 H+[endoplasmic reticulum] + 14 phosphate [endoplasmic reticulum] + 14 ADP [endoplasmic reticulum] + KLMA_30426_misf [endoplasmic reticulum]. KLMA 30426 ERAD misfold sec Kar2p complex, no gene assigned.
- 140 H2O[endoplasmic reticulum] + 140 ATP [endoplasmic reticulum] + KLMA_30426_misf2 [endoplasmic reticulum] => 140 H+[endoplasmic reticulum] + 140 phosphate [endoplasmic reticulum] + 140 ADP [endoplasmic reticulum] + KLMA_30426_misfolding_acc [endoplasmic reticulum]. KLMA 30426 cycle accumulation sec acc kar2p complex, no gene assigned.
- H2O[endoplasmic reticulum] + GTP [endoplasmic reticulum] + KLMA_30426 [endoplasmic reticulum] => H+[endoplasmic reticulum] + GDP [endoplasmic reticulum] + phosphate [endoplasmic reticulum] + KLMA_30426_COP_coated [endoplasmic reticulum]. KLMA_30426_COPII_TransM_ERGL1B_sec_Sec12p_Sar1p_Sec23p_Sec24p_Bet1p_Bos1p_complex Pre budding complex forming for soluble proteins, no gene assigned.
- KLMA_30426_COP_coated [endoplasmic reticulum] => KLMA 30426 COP coated [cytoplasm]. KLMA_30426_COPII_common_ERGLA_Sec12p_Sar1p_Sec23p_Sec24p_Erv29p COPII formation, no gene assigned.
- H2O [cytoplasm] + GTP [cytoplasm] + KLMA 30426 COP coated [cytoplasm] => H+ [cytoplasm] + phosphate [cytoplasm] + GDP [cytoplasm] + KLMA_30426[Golgi] [Golgi]. KLMA_30426_COPII_common_ERGLA_Ypt1p_Uso1p_bug1p_Bet3p_Bet5p_Trs20p_Trs23p_Trs31p_Trs33p COPII fusion, no gene assigned.
- H2O[endoplasmic reticulum] + KLMA_30430_G3M9 [endoplasmic reticulum] => D-glucose[endoplasmic reticulum] + KLMA_30430_G2M9 [endoplasmic reticulum]. KLMA_30430_ERNG_FLI_NG_Cwh41p_complex ER Glycan trimming I, no gene assigned.
- H2O[endoplasmic reticulum] + KLMA_30430_G2M9 [endoplasmic reticulum] => D-glucose[endoplasmic reticulum] + KLMA_30430_G1M9 [endoplasmic reticulum]. KLMA_30430_ERNG_FLII_NG_Rot2p_complex ER Glycan trimming II, no gene assigned.
- H2O[endoplasmic reticulum] + KLMA_30430_G1M9 [endoplasmic reticulum] => D-glucose[endoplasmic reticulum] + KLMA_30430_M9 [endoplasmic reticulum]. KLMA_30430_ERNG_FLIII_NG_Rot2p_complex ER Glycan trimming III, no gene assigned.
- H2O[endoplasmic reticulum] + KLMA_30430_M9 [endoplasmic reticulum] => D-mannose [endoplasmic reticulum] + KLMA_30430_M8 [endoplasmic reticulum]. KLMA_30430_ERNG_FLIV_NG_Mns1p_complex ER demanosylation I, no gene assigned.
- H2O[endoplasmic reticulum] + GTP [endoplasmic reticulum] + KLMA_30430_M8 [endoplasmic reticulum] => H+[endoplasmic reticulum] + GDP [endoplasmic reticulum] + phosphate [endoplasmic reticulum] + KLMA_30430_M8_COP_coated [endoplasmic reticulum]. KLMA_30430_M8_COPII_TransM_ERGL1B_sec_Sec12p_Sar1p_Sec23p_Sec24p_Bet1p_Bos1p_complex Pre budding complex forming for soluble proteins, no gene assigned.
- KLMA_30430_M8_COP_coated [endoplasmic reticulum] => KLMA 30430 M8 COP coated [cytoplasm]. KLMA_30430_M8_COPII_common_ERGLA_Sec12p_Sar1p_Sec23p_Sec24p_Erv29p COPII formation, no gene assigned.
- H2O [cytoplasm] + GTP [cytoplasm] + KLMA 30430 M8 COP coated [cytoplasm] => H+ [cytoplasm] + phosphate [cytoplasm] + GDP [cytoplasm] + KLMA 30430 M8[Golgi] [Golgi]. KLMA_30430_M8_COPII_common_ERGLA_Ypt1p_Uso1p_bug1p_Bet3p_Bet5p_Trs20p_Trs23p_Trs31p_Trs33p COPII fusion, no gene assigned.
- 8 H2O[endoplasmic reticulum] + 8 ATP [endoplasmic reticulum] + KLMA_30430_M9 [endoplasmic reticulum] => 8 H+[endoplasmic reticulum] + 8 phosphate [endoplasmic reticulum] + 8 ADP [endoplasmic reticulum] + KLMA_30430_M9_misf [endoplasmic reticulum]. KLMA 30430 M9 ERAD misfold sec Kar2p complex, no gene assigned.
- H2O[endoplasmic reticulum] + KLMA_30430_M9_misf_G1 [endoplasmic reticulum] => D-mannose [endoplasmic reticulum] + KLMA_30430_M9_misf_G2 [endoplasmic reticulum]. KLMA_30430_M9_ER demanosylation_s_ERAD3A_sec_Mns1p_complex, no gene assigned.
- H2O[endoplasmic reticulum] + KLMA_30430_M9_misf_G2 [endoplasmic reticulum] => D-mannose [endoplasmic reticulum] + KLMA_30430_M9_misf_G3 [endoplasmic reticulum]. KLMA_30430_M9_ERNG_FL_NG_Htm1p_Pdi1P complex ER demanosylation, no gene assigned.
- 80 H2O[endoplasmic reticulum] + 80 ATP [endoplasmic reticulum] + KLMA_30430_M9_misf2 [endoplasmic reticulum] => 80 H+[endoplasmic reticulum] + 80 phosphate [endoplasmic reticulum] + 80 ADP [endoplasmic reticulum] + KLMA_30430_M9_misfolding_acc [endoplasmic reticulum]. KLMA 30430 M9 cycle accumulation sec acc kar2p complex, no gene assigned.
- 17 H2O[endoplasmic reticulum] + 17 ATP [endoplasmic reticulum] + KLMA_30456_OG_M1 [endoplasmic reticulum] => 17 H+[endoplasmic reticulum] + 17 phosphate [endoplasmic reticulum] + 17 ADP [endoplasmic reticulum] + KLMA_30456_OG_M1_misf [endoplasmic reticulum]. KLMA 30456 OG M1 ERAD misfold sec Kar2p complex, no gene assigned.
- 170 H2O[endoplasmic reticulum] + 170 ATP [endoplasmic reticulum] + KLMA_30456_OG_M1_misf2 [endoplasmic reticulum] => 170 H+[endoplasmic reticulum] + 170 phosphate [endoplasmic reticulum] + 170 ADP [endoplasmic reticulum] + KLMA_30456_OG_M1_misfolding_acc [endoplasmic reticulum]. KLMA 30456 OG M1 cycle accumulation sec acc kar2p complex, no gene assigned.
- H2O[endoplasmic reticulum] + GTP [endoplasmic reticulum] + KLMA_30456_OG_M1 [endoplasmic reticulum] => H+[endoplasmic reticulum] + GDP [endoplasmic reticulum] + phosphate [endoplasmic reticulum] + KLMA_30456_OG_M1_COP_coated [endoplasmic reticulum]. KLMA_30456_OG_M1_COPII_TransM_ERGL1B_sec_Sec12p_Sar1p_Sec23p_Sec24p_Bet1p_Bos1p_complex Pre budding complex forming for soluble proteins, no gene assigned.
- KLMA_30456_OG_M1_COP_coated [endoplasmic reticulum] => KLMA 30456 OG M1 COP coated [cytoplasm]. KLMA_30456_OG_M1_COPII_common_ERGLA_Sec12p_Sar1p_Sec23p_Sec24p_Erv29p COPII formation, no gene assigned.
- H2O [cytoplasm] + GTP [cytoplasm] + KLMA 30456 OG M1 COP coated [cytoplasm] => H+ [cytoplasm] + phosphate [cytoplasm] + GDP [cytoplasm] + KLMA 30456 OG M1[Golgi] [Golgi]. KLMA_30456_OG_M1_COPII_common_ERGLA_Ypt1p_Uso1p_bug1p_Bet3p_Bet5p_Trs20p_Trs23p_Trs31p_Trs33p COPII fusion, no gene assigned.
- 11 H2O[endoplasmic reticulum] + 11 ATP [endoplasmic reticulum] + KLMA_30461 [endoplasmic reticulum] => 11 H+[endoplasmic reticulum] + 11 phosphate [endoplasmic reticulum] + 11 ADP [endoplasmic reticulum] + KLMA_30461_misf [endoplasmic reticulum]. KLMA 30461 ERAD misfold sec Kar2p complex, no gene assigned.
- 110 H2O[endoplasmic reticulum] + 110 ATP [endoplasmic reticulum] + KLMA_30461_misf2 [endoplasmic reticulum] => 110 H+[endoplasmic reticulum] + 110 phosphate [endoplasmic reticulum] + 110 ADP [endoplasmic reticulum] + KLMA_30461_misfolding_acc [endoplasmic reticulum]. KLMA 30461 cycle accumulation sec acc kar2p complex, no gene assigned.
- H2O[endoplasmic reticulum] + GTP [endoplasmic reticulum] + KLMA_30461 [endoplasmic reticulum] => H+[endoplasmic reticulum] + GDP [endoplasmic reticulum] + phosphate [endoplasmic reticulum] + KLMA_30461_COP_coated [endoplasmic reticulum]. KLMA_30461_COPII_TransM_ERGL1B_sec_Sec12p_Sar1p_Sec23p_Sec24p_Bet1p_Bos1p_complex Pre budding complex forming for soluble proteins, no gene assigned.
- KLMA_30461_COP_coated [endoplasmic reticulum] => KLMA 30461 COP coated [cytoplasm]. KLMA_30461_COPII_common_ERGLA_Sec12p_Sar1p_Sec23p_Sec24p_Erv29p COPII formation, no gene assigned.
- H2O [cytoplasm] + GTP [cytoplasm] + KLMA 30461 COP coated [cytoplasm] => H+ [cytoplasm] + phosphate [cytoplasm] + GDP [cytoplasm] + KLMA_30461[Golgi] [Golgi]. KLMA_30461_COPII_common_ERGLA_Ypt1p_Uso1p_bug1p_Bet3p_Bet5p_Trs20p_Trs23p_Trs31p_Trs33p COPII fusion, no gene assigned.
- 11 H2O[endoplasmic reticulum] + 11 ATP [endoplasmic reticulum] + KLMA_30468 [endoplasmic reticulum] => 11 H+[endoplasmic reticulum] + 11 phosphate [endoplasmic reticulum] + 11 ADP [endoplasmic reticulum] + KLMA_30468_misf [endoplasmic reticulum]. KLMA 30468 ERAD misfold sec Kar2p complex, no gene assigned.
- 110 H2O[endoplasmic reticulum] + 110 ATP [endoplasmic reticulum] + KLMA_30468_misf2 [endoplasmic reticulum] => 110 H+[endoplasmic reticulum] + 110 phosphate [endoplasmic reticulum] + 110 ADP [endoplasmic reticulum] + KLMA_30468_misfolding_acc [endoplasmic reticulum]. KLMA 30468 cycle accumulation sec acc kar2p complex, no gene assigned.
- H2O[endoplasmic reticulum] + GTP [endoplasmic reticulum] + KLMA_30468 [endoplasmic reticulum] => H+[endoplasmic reticulum] + GDP [endoplasmic reticulum] + phosphate [endoplasmic reticulum] + KLMA_30468_COP_coated [endoplasmic reticulum]. KLMA_30468_COPII_TransM_ERGL1B_sec_Sec12p_Sar1p_Sec23p_Sec24p_Bet1p_Bos1p_complex Pre budding complex forming for soluble proteins, no gene assigned.
- KLMA_30468_COP_coated [endoplasmic reticulum] => KLMA 30468 COP coated [cytoplasm]. KLMA_30468_COPII_common_ERGLA_Sec12p_Sar1p_Sec23p_Sec24p_Erv29p COPII formation, no gene assigned.
- H2O [cytoplasm] + GTP [cytoplasm] + KLMA 30468 COP coated [cytoplasm] => H+ [cytoplasm] + phosphate [cytoplasm] + GDP [cytoplasm] + KLMA_30468[Golgi] [Golgi]. KLMA_30468_COPII_common_ERGLA_Ypt1p_Uso1p_bug1p_Bet3p_Bet5p_Trs20p_Trs23p_Trs31p_Trs33p COPII fusion, no gene assigned.
- 11 H2O[endoplasmic reticulum] + 11 ATP [endoplasmic reticulum] + KLMA_30480 [endoplasmic reticulum] => 11 H+[endoplasmic reticulum] + 11 phosphate [endoplasmic reticulum] + 11 ADP [endoplasmic reticulum] + KLMA_30480_misf [endoplasmic reticulum]. KLMA 30480 ERAD misfold sec Kar2p complex, no gene assigned.
- 110 H2O[endoplasmic reticulum] + 110 ATP [endoplasmic reticulum] + KLMA_30480_misf2 [endoplasmic reticulum] => 110 H+[endoplasmic reticulum] + 110 phosphate [endoplasmic reticulum] + 110 ADP [endoplasmic reticulum] + KLMA_30480_misfolding_acc [endoplasmic reticulum]. KLMA 30480 cycle accumulation sec acc kar2p complex, no gene assigned.
- H2O[endoplasmic reticulum] + GTP [endoplasmic reticulum] + KLMA_30480 [endoplasmic reticulum] => H+[endoplasmic reticulum] + GDP [endoplasmic reticulum] + phosphate [endoplasmic reticulum] + KLMA_30480_COP_coated [endoplasmic reticulum]. KLMA_30480_s_COPII_normal_ERGL1A_sec_Sec12p_Sar1p_Sec23p_Sec24p_Erv29p_Bet1p_Bos1p_complex Pre budding complex forming for soluble proteins, no gene assigned.
- KLMA_30480_COP_coated [endoplasmic reticulum] => KLMA 30480 COP coated [cytoplasm]. KLMA_30480_COPII_common_ERGLA_Sec12p_Sar1p_Sec23p_Sec24p_Erv29p COPII formation, no gene assigned.
- H2O [cytoplasm] + GTP [cytoplasm] + KLMA 30480 COP coated [cytoplasm] => H+ [cytoplasm] + phosphate [cytoplasm] + GDP [cytoplasm] + KLMA_30480[Golgi] [Golgi]. KLMA_30480_COPII_common_ERGLA_Ypt1p_Uso1p_bug1p_Bet3p_Bet5p_Trs20p_Trs23p_Trs31p_Trs33p COPII fusion, no gene assigned.
- H2O[endoplasmic reticulum] + KLMA_30485_GPI_G2 [endoplasmic reticulum] => oleate [endoplasmic reticulum] + KLMA_30485_GPI_G3 [endoplasmic reticulum]. KLMA_30485_GPI_removal of the unsaturated acyl chain at the sn-2 position of diacylglycerol to form lyso-GPI_Per1p, no gene assigned.
- hexacosanoyl-CoA [endoplasmic reticulum] + KLMA_30485_GPI_G3 [endoplasmic reticulum] => H+[endoplasmic reticulum] + coenzyme A[endoplasmic reticulum] + KLMA_30485_GPI_G4 [endoplasmic reticulum]. KLMA_30485_GPI_C26 saturated acyl chain is transferred to the sn-2 position_Gup1p, no gene assigned.
- ceramide-3(C26) [endoplasmic reticulum] + KLMA_30485_GPI_G4 [endoplasmic reticulum] => 1,2-diacyl-sn-glycerol[endoplasmic reticulum] + KLMA_30485_GPI_G5 [endoplasmic reticulum]. KLMA_30485_GPI_the lipid moiety is further changed to ceramide consisting of PHS with a hydroxy-C26 fatty acid_Cwh43p_Gpi7p_Mcd4p_complex, no gene assigned.
- H2O[endoplasmic reticulum] + KLMA_30485_GPI_G5 [endoplasmic reticulum] => O-phosphoethanolamine [endoplasmic reticulum] + KLMA_30485_GPI_G6 [endoplasmic reticulum]. KLMA_30485_GPI_removes a PEtN on the second mannose_Ted1p, no gene assigned.
- 3 H2O[endoplasmic reticulum] + KLMA_30485_GPI_G6_OG_M1_M9_misf_G1 [endoplasmic reticulum] => 3 D-mannose [endoplasmic reticulum] + KLMA_30485_GPI_G6_OG_M1_M9_misf_G2 [endoplasmic reticulum]. KLMA_30485_GPI_G6_OG_M1_M9_ER demanosylation_s_ERAD3A_sec_Mns1p_complex, no gene assigned.
- 3 H2O[endoplasmic reticulum] + KLMA_30485_GPI_G6_OG_M1_M9_misf_G2 [endoplasmic reticulum] => 3 D-mannose [endoplasmic reticulum] + KLMA_30485_GPI_G6_OG_M1_M9_misf_G3 [endoplasmic reticulum]. KLMA_30485_GPI_G6_OG_M1_M9_ERNG_FL_NG_Htm1p_Pdi1P complex ER demanosylation, no gene assigned.
- H2O[endoplasmic reticulum] + KLMA_30485_GPI_G6_OG_M1_M9_misf_G3 [endoplasmic reticulum] => 6-O-2-O-alpha-D-mannosyl-(1-2)-{alpha-D-mannosyl-2-O-((2-aminoethyl)phosphoryl)-(1-2)-alpha-D-mannosyl-(1-6)-2-O-((2-aminoethyl)phosphoryl)-alpha-D-mannosyl-(1-4)-alpha-D-glucosaminyl}-O-inositol-P-ceramide C (C26) [endoplasmic reticulum] + KLMA_30485_GPI_G6_OG_M1_M9_misf_G4 [endoplasmic reticulum]. KLMA 30485 GPI G6 OG M1 M9 GPImisfoldII, no gene assigned.
- 6-O-2-O-alpha-D-mannosyl-(1-2)-{alpha-D-mannosyl-2-O-((2-aminoethyl)phosphoryl)-(1-2)-alpha-D-mannosyl-(1-6)-2-O-((2-aminoethyl)phosphoryl)-alpha-D-mannosyl-(1-4)-alpha-D-glucosaminyl}-O-inositol-P-ceramide C (C26) [endoplasmic reticulum] + KLMA_80235 [endoplasmic reticulum] => H2O[endoplasmic reticulum] + KLMA_80235_GPI_G6 [endoplasmic reticulum]. KLMA_80235_GPI_GPI transfer using sugar and lipid dispatched from misfolded GPI protein_GPIR_complex, no gene assigned.
- 7 H2O[endoplasmic reticulum] + 7 ATP [endoplasmic reticulum] + KLMA_80235_GPI_G6 [endoplasmic reticulum] => 7 H+[endoplasmic reticulum] + 7 phosphate [endoplasmic reticulum] + 7 ADP [endoplasmic reticulum] + KLMA_80235_GPI_G6_misf [endoplasmic reticulum]. KLMA 80235 GPI G6 ERAD misfold sec Kar2p complex, no gene assigned.
- H2O[endoplasmic reticulum] + GTP [endoplasmic reticulum] + KLMA_80235_GPI_G6 [endoplasmic reticulum] => H+[endoplasmic reticulum] + GDP [endoplasmic reticulum] + phosphate [endoplasmic reticulum] + KLMA_80235_GPI_G6_GPI_G1_COP [endoplasmic reticulum]. KLMA_80235_GPI_G6_COPII_GPI_ERGL1C_sec_Sec12p_Sar1p_Sec23p_Sec24p_Emp24p_Erp1p_Erp2p_Erv25p_Bos1p_Bet1p_complex Pre budding complex forming for GPI-anchored proteins, no gene assigned.
- KLMA_80235_GPI_G6_GPI_G1_COP [endoplasmic reticulum] => KLMA 80235 GPI G6 GPI G2 COP [cytoplasm]. KLMA_80235_GPI_G6_COPII_GPI_ERGLB_Sec13p_Sec31p_Sec16p_Sed4p_Sec5p_Sec17p COPII formation, no gene assigned.
- H2O [cytoplasm] + GTP [cytoplasm] + KLMA 80235 GPI G6 GPI G2 COP [cytoplasm] => H+ [cytoplasm] + phosphate [cytoplasm] + GDP [cytoplasm] + KLMA 80235 GPI G6[Golgi] [Golgi]. KLMA_80235_GPI_G6_COPII_GPI_ERGLB_Ypt1p_Uso1p_bug1p_Bet3p_Bet5p_Trs20p_Trs23p_Trs31p_Trs33p COPII fusion, no gene assigned.
- 150 H2O[endoplasmic reticulum] + 150 ATP [endoplasmic reticulum] + KLMA_30485_GPI_G6_OG_M1_M9_misf2 [endoplasmic reticulum] => 150 H+[endoplasmic reticulum] + 150 phosphate [endoplasmic reticulum] + 150 ADP [endoplasmic reticulum] + KLMA_30485_GPI_G6_OG_M1_M9_misfolding_acc [endoplasmic reticulum]. KLMA 30485 GPI G6 OG M1 M9 cycle accumulation sec acc kar2p complex, no gene assigned.
- 45 H2O[endoplasmic reticulum] + 45 ATP [endoplasmic reticulum] + KLMA_30497 [endoplasmic reticulum] => 45 H+[endoplasmic reticulum] + 45 phosphate [endoplasmic reticulum] + 45 ADP [endoplasmic reticulum] + KLMA_30497_misf [endoplasmic reticulum]. KLMA 30497 ERAD misfold sec Kar2p complex, no gene assigned.
- 450 H2O[endoplasmic reticulum] + 450 ATP [endoplasmic reticulum] + KLMA_30497_misf2 [endoplasmic reticulum] => 450 H+[endoplasmic reticulum] + 450 phosphate [endoplasmic reticulum] + 450 ADP [endoplasmic reticulum] + KLMA_30497_misfolding_acc [endoplasmic reticulum]. KLMA 30497 cycle accumulation sec acc kar2p complex, no gene assigned.
- H2O[endoplasmic reticulum] + GTP [endoplasmic reticulum] + KLMA_30497 [endoplasmic reticulum] => H+[endoplasmic reticulum] + GDP [endoplasmic reticulum] + phosphate [endoplasmic reticulum] + KLMA_30497_COP_coated [endoplasmic reticulum]. KLMA_30497_COPII_TransM_ERGL1B_sec_Sec12p_Sar1p_Sec23p_Sec24p_Bet1p_Bos1p_complex Pre budding complex forming for soluble proteins, no gene assigned.
- KLMA_30497_COP_coated [endoplasmic reticulum] => KLMA 30497 COP coated [cytoplasm]. KLMA_30497_COPII_common_ERGLA_Sec12p_Sar1p_Sec23p_Sec24p_Erv29p COPII formation, no gene assigned.
- H2O [cytoplasm] + GTP [cytoplasm] + KLMA 30497 COP coated [cytoplasm] => H+ [cytoplasm] + phosphate [cytoplasm] + GDP [cytoplasm] + KLMA_30497[Golgi] [Golgi]. KLMA_30497_COPII_common_ERGLA_Ypt1p_Uso1p_bug1p_Bet3p_Bet5p_Trs20p_Trs23p_Trs31p_Trs33p COPII fusion, no gene assigned.
- 5 H2O[endoplasmic reticulum] + KLMA_30505_G3M9 [endoplasmic reticulum] => 5 D-glucose[endoplasmic reticulum] + KLMA_30505_G2M9 [endoplasmic reticulum]. KLMA_30505_ERNG_FLI_NG_Cwh41p_complex ER Glycan trimming I, no gene assigned.
- 5 H2O[endoplasmic reticulum] + KLMA_30505_G2M9 [endoplasmic reticulum] => 5 D-glucose[endoplasmic reticulum] + KLMA_30505_G1M9 [endoplasmic reticulum]. KLMA_30505_ERNG_FLII_NG_Rot2p_complex ER Glycan trimming II, no gene assigned.
- 5 H2O[endoplasmic reticulum] + KLMA_30505_G1M9 [endoplasmic reticulum] => 5 D-glucose[endoplasmic reticulum] + KLMA_30505_M9 [endoplasmic reticulum]. KLMA_30505_ERNG_FLIII_NG_Rot2p_complex ER Glycan trimming III, no gene assigned.
- 5 H2O[endoplasmic reticulum] + KLMA_30505_M9 [endoplasmic reticulum] => 5 D-mannose [endoplasmic reticulum] + KLMA_30505_M8 [endoplasmic reticulum]. KLMA_30505_ERNG_FLIV_NG_Mns1p_complex ER demanosylation I, no gene assigned.
- H2O[endoplasmic reticulum] + GTP [endoplasmic reticulum] + KLMA_30505_M8 [endoplasmic reticulum] => H+[endoplasmic reticulum] + GDP [endoplasmic reticulum] + phosphate [endoplasmic reticulum] + KLMA_30505_M8_COP_coated [endoplasmic reticulum]. KLMA_30505_M8_COPII_TransM_ERGL1B_sec_Sec12p_Sar1p_Sec23p_Sec24p_Bet1p_Bos1p_complex Pre budding complex forming for soluble proteins, no gene assigned.
- KLMA_30505_M8_COP_coated [endoplasmic reticulum] => KLMA 30505 M8 COP coated [cytoplasm]. KLMA_30505_M8_COPII_common_ERGLA_Sec12p_Sar1p_Sec23p_Sec24p_Erv29p COPII formation, no gene assigned.
- H2O [cytoplasm] + GTP [cytoplasm] + KLMA 30505 M8 COP coated [cytoplasm] => H+ [cytoplasm] + phosphate [cytoplasm] + GDP [cytoplasm] + KLMA 30505 M8[Golgi] [Golgi]. KLMA_30505_M8_COPII_common_ERGLA_Ypt1p_Uso1p_bug1p_Bet3p_Bet5p_Trs20p_Trs23p_Trs31p_Trs33p COPII fusion, no gene assigned.
- 14 H2O[endoplasmic reticulum] + 14 ATP [endoplasmic reticulum] + KLMA_30505_M9 [endoplasmic reticulum] => 14 H+[endoplasmic reticulum] + 14 phosphate [endoplasmic reticulum] + 14 ADP [endoplasmic reticulum] + KLMA_30505_M9_misf [endoplasmic reticulum]. KLMA 30505 M9 ERAD misfold sec Kar2p complex, no gene assigned.
- 5 H2O[endoplasmic reticulum] + KLMA_30505_M9_misf_G1 [endoplasmic reticulum] => 5 D-mannose [endoplasmic reticulum] + KLMA_30505_M9_misf_G2 [endoplasmic reticulum]. KLMA_30505_M9_ER demanosylation_s_ERAD3A_sec_Mns1p_complex, no gene assigned.
- 5 H2O[endoplasmic reticulum] + KLMA_30505_M9_misf_G2 [endoplasmic reticulum] => 5 D-mannose [endoplasmic reticulum] + KLMA_30505_M9_misf_G3 [endoplasmic reticulum]. KLMA_30505_M9_ERNG_FL_NG_Htm1p_Pdi1P complex ER demanosylation, no gene assigned.
- 140 H2O[endoplasmic reticulum] + 140 ATP [endoplasmic reticulum] + KLMA_30505_M9_misf2 [endoplasmic reticulum] => 140 H+[endoplasmic reticulum] + 140 phosphate [endoplasmic reticulum] + 140 ADP [endoplasmic reticulum] + KLMA_30505_M9_misfolding_acc [endoplasmic reticulum]. KLMA 30505 M9 cycle accumulation sec acc kar2p complex, no gene assigned.
- 14 H2O[endoplasmic reticulum] + 14 ATP [endoplasmic reticulum] + KLMA_30509 [endoplasmic reticulum] => 14 H+[endoplasmic reticulum] + 14 phosphate [endoplasmic reticulum] + 14 ADP [endoplasmic reticulum] + KLMA_30509_misf [endoplasmic reticulum]. KLMA 30509 ERAD misfold sec Kar2p complex, no gene assigned.
- 140 H2O[endoplasmic reticulum] + 140 ATP [endoplasmic reticulum] + KLMA_30509_misf2 [endoplasmic reticulum] => 140 H+[endoplasmic reticulum] + 140 phosphate [endoplasmic reticulum] + 140 ADP [endoplasmic reticulum] + KLMA_30509_misfolding_acc [endoplasmic reticulum]. KLMA 30509 cycle accumulation sec acc kar2p complex, no gene assigned.
- H2O[endoplasmic reticulum] + GTP [endoplasmic reticulum] + KLMA_30509 [endoplasmic reticulum] => H+[endoplasmic reticulum] + GDP [endoplasmic reticulum] + phosphate [endoplasmic reticulum] + KLMA_30509_COP_coated [endoplasmic reticulum]. KLMA_30509_COPII_TransM_ERGL1B_sec_Sec12p_Sar1p_Sec23p_Sec24p_Bet1p_Bos1p_complex Pre budding complex forming for soluble proteins, no gene assigned.
- KLMA_30509_COP_coated [endoplasmic reticulum] => KLMA 30509 COP coated [cytoplasm]. KLMA_30509_COPII_common_ERGLA_Sec12p_Sar1p_Sec23p_Sec24p_Erv29p COPII formation, no gene assigned.
- H2O [cytoplasm] + GTP [cytoplasm] + KLMA 30509 COP coated [cytoplasm] => H+ [cytoplasm] + phosphate [cytoplasm] + GDP [cytoplasm] + KLMA_30509[Golgi] [Golgi]. KLMA_30509_COPII_common_ERGLA_Ypt1p_Uso1p_bug1p_Bet3p_Bet5p_Trs20p_Trs23p_Trs31p_Trs33p COPII fusion, no gene assigned.
- 6 H2O[endoplasmic reticulum] + KLMA_30539_G3M9 [endoplasmic reticulum] => 6 D-glucose[endoplasmic reticulum] + KLMA_30539_G2M9 [endoplasmic reticulum]. KLMA_30539_ERNG_FLI_NG_Cwh41p_complex ER Glycan trimming I, no gene assigned.
- 6 H2O[endoplasmic reticulum] + KLMA_30539_G2M9 [endoplasmic reticulum] => 6 D-glucose[endoplasmic reticulum] + KLMA_30539_G1M9 [endoplasmic reticulum]. KLMA_30539_ERNG_FLII_NG_Rot2p_complex ER Glycan trimming II, no gene assigned.
- 6 H2O[endoplasmic reticulum] + KLMA_30539_G1M9 [endoplasmic reticulum] => 6 D-glucose[endoplasmic reticulum] + KLMA_30539_M9 [endoplasmic reticulum]. KLMA_30539_ERNG_FLIII_NG_Rot2p_complex ER Glycan trimming III, no gene assigned.
- 6 H2O[endoplasmic reticulum] + KLMA_30539_M9 [endoplasmic reticulum] => 6 D-mannose [endoplasmic reticulum] + KLMA_30539_M8 [endoplasmic reticulum]. KLMA_30539_ERNG_FLIV_NG_Mns1p_complex ER demanosylation I, no gene assigned.
- H2O[endoplasmic reticulum] + GTP [endoplasmic reticulum] + KLMA_30539_M8 [endoplasmic reticulum] => H+[endoplasmic reticulum] + GDP [endoplasmic reticulum] + phosphate [endoplasmic reticulum] + KLMA_30539_M8_COP_coated [endoplasmic reticulum]. KLMA_30539_M8_COPII_TransM_ERGL1B_sec_Sec12p_Sar1p_Sec23p_Sec24p_Bet1p_Bos1p_complex Pre budding complex forming for soluble proteins, no gene assigned.
- KLMA_30539_M8_COP_coated [endoplasmic reticulum] => KLMA 30539 M8 COP coated [cytoplasm]. KLMA_30539_M8_COPII_common_ERGLA_Sec12p_Sar1p_Sec23p_Sec24p_Erv29p COPII formation, no gene assigned.
- H2O [cytoplasm] + GTP [cytoplasm] + KLMA 30539 M8 COP coated [cytoplasm] => H+ [cytoplasm] + phosphate [cytoplasm] + GDP [cytoplasm] + KLMA 30539 M8[Golgi] [Golgi]. KLMA_30539_M8_COPII_common_ERGLA_Ypt1p_Uso1p_bug1p_Bet3p_Bet5p_Trs20p_Trs23p_Trs31p_Trs33p COPII fusion, no gene assigned.
- 16 H2O[endoplasmic reticulum] + 16 ATP [endoplasmic reticulum] + KLMA_30539_M9 [endoplasmic reticulum] => 16 H+[endoplasmic reticulum] + 16 phosphate [endoplasmic reticulum] + 16 ADP [endoplasmic reticulum] + KLMA_30539_M9_misf [endoplasmic reticulum]. KLMA 30539 M9 ERAD misfold sec Kar2p complex, no gene assigned.
- 6 H2O[endoplasmic reticulum] + KLMA_30539_M9_misf_G1 [endoplasmic reticulum] => 6 D-mannose [endoplasmic reticulum] + KLMA_30539_M9_misf_G2 [endoplasmic reticulum]. KLMA_30539_M9_ER demanosylation_s_ERAD3A_sec_Mns1p_complex, no gene assigned.
- 6 H2O[endoplasmic reticulum] + KLMA_30539_M9_misf_G2 [endoplasmic reticulum] => 6 D-mannose [endoplasmic reticulum] + KLMA_30539_M9_misf_G3 [endoplasmic reticulum]. KLMA_30539_M9_ERNG_FL_NG_Htm1p_Pdi1P complex ER demanosylation, no gene assigned.
- 160 H2O[endoplasmic reticulum] + 160 ATP [endoplasmic reticulum] + KLMA_30539_M9_misf2 [endoplasmic reticulum] => 160 H+[endoplasmic reticulum] + 160 phosphate [endoplasmic reticulum] + 160 ADP [endoplasmic reticulum] + KLMA_30539_M9_misfolding_acc [endoplasmic reticulum]. KLMA 30539 M9 cycle accumulation sec acc kar2p complex, no gene assigned.
- 5 H2O[endoplasmic reticulum] + KLMA_30545_G3M9 [endoplasmic reticulum] => 5 D-glucose[endoplasmic reticulum] + KLMA_30545_G2M9 [endoplasmic reticulum]. KLMA_30545_ERNG_FLI_NG_Cwh41p_complex ER Glycan trimming I, no gene assigned.
- 5 H2O[endoplasmic reticulum] + KLMA_30545_G2M9 [endoplasmic reticulum] => 5 D-glucose[endoplasmic reticulum] + KLMA_30545_G1M9 [endoplasmic reticulum]. KLMA_30545_ERNG_FLII_NG_Rot2p_complex ER Glycan trimming II, no gene assigned.
- 5 H2O[endoplasmic reticulum] + KLMA_30545_G1M9 [endoplasmic reticulum] => 5 D-glucose[endoplasmic reticulum] + KLMA_30545_M9 [endoplasmic reticulum]. KLMA_30545_ERNG_FLIII_NG_Rot2p_complex ER Glycan trimming III, no gene assigned.
- 5 H2O[endoplasmic reticulum] + KLMA_30545_M9 [endoplasmic reticulum] => 5 D-mannose [endoplasmic reticulum] + KLMA_30545_M8 [endoplasmic reticulum]. KLMA_30545_ERNG_FLIV_NG_Mns1p_complex ER demanosylation I, no gene assigned.
- H2O[endoplasmic reticulum] + GTP [endoplasmic reticulum] + KLMA_30545_M8 [endoplasmic reticulum] => H+[endoplasmic reticulum] + GDP [endoplasmic reticulum] + phosphate [endoplasmic reticulum] + KLMA_30545_M8_COP_coated [endoplasmic reticulum]. KLMA_30545_M8_COPII_TransM_ERGL1B_sec_Sec12p_Sar1p_Sec23p_Sec24p_Bet1p_Bos1p_complex Pre budding complex forming for soluble proteins, no gene assigned.
- KLMA_30545_M8_COP_coated [endoplasmic reticulum] => KLMA 30545 M8 COP coated [cytoplasm]. KLMA_30545_M8_COPII_common_ERGLA_Sec12p_Sar1p_Sec23p_Sec24p_Erv29p COPII formation, no gene assigned.
- H2O [cytoplasm] + GTP [cytoplasm] + KLMA 30545 M8 COP coated [cytoplasm] => H+ [cytoplasm] + phosphate [cytoplasm] + GDP [cytoplasm] + KLMA 30545 M8[Golgi] [Golgi]. KLMA_30545_M8_COPII_common_ERGLA_Ypt1p_Uso1p_bug1p_Bet3p_Bet5p_Trs20p_Trs23p_Trs31p_Trs33p COPII fusion, no gene assigned.
- 10 H2O[endoplasmic reticulum] + 10 ATP [endoplasmic reticulum] + KLMA_30545_M9 [endoplasmic reticulum] => 10 H+[endoplasmic reticulum] + 10 phosphate [endoplasmic reticulum] + 10 ADP [endoplasmic reticulum] + KLMA_30545_M9_misf [endoplasmic reticulum]. KLMA 30545 M9 ERAD misfold sec Kar2p complex, no gene assigned.
- 5 H2O[endoplasmic reticulum] + KLMA_30545_M9_misf_G1 [endoplasmic reticulum] => 5 D-mannose [endoplasmic reticulum] + KLMA_30545_M9_misf_G2 [endoplasmic reticulum]. KLMA_30545_M9_ER demanosylation_s_ERAD3A_sec_Mns1p_complex, no gene assigned.
- 5 H2O[endoplasmic reticulum] + KLMA_30545_M9_misf_G2 [endoplasmic reticulum] => 5 D-mannose [endoplasmic reticulum] + KLMA_30545_M9_misf_G3 [endoplasmic reticulum]. KLMA_30545_M9_ERNG_FL_NG_Htm1p_Pdi1P complex ER demanosylation, no gene assigned.
- 100 H2O[endoplasmic reticulum] + 100 ATP [endoplasmic reticulum] + KLMA_30545_M9_misf2 [endoplasmic reticulum] => 100 H+[endoplasmic reticulum] + 100 phosphate [endoplasmic reticulum] + 100 ADP [endoplasmic reticulum] + KLMA_30545_M9_misfolding_acc [endoplasmic reticulum]. KLMA 30545 M9 cycle accumulation sec acc kar2p complex, no gene assigned.
- 15 H2O[endoplasmic reticulum] + 15 ATP [endoplasmic reticulum] + KLMA_30583 [endoplasmic reticulum] => 15 H+[endoplasmic reticulum] + 15 phosphate [endoplasmic reticulum] + 15 ADP [endoplasmic reticulum] + KLMA_30583_misf [endoplasmic reticulum]. KLMA 30583 ERAD misfold sec Kar2p complex, no gene assigned.
- 150 H2O[endoplasmic reticulum] + 150 ATP [endoplasmic reticulum] + KLMA_30583_misf2 [endoplasmic reticulum] => 150 H+[endoplasmic reticulum] + 150 phosphate [endoplasmic reticulum] + 150 ADP [endoplasmic reticulum] + KLMA_30583_misfolding_acc [endoplasmic reticulum]. KLMA 30583 cycle accumulation sec acc kar2p complex, no gene assigned.
- H2O[endoplasmic reticulum] + GTP [endoplasmic reticulum] + KLMA_30583 [endoplasmic reticulum] => H+[endoplasmic reticulum] + GDP [endoplasmic reticulum] + phosphate [endoplasmic reticulum] + KLMA_30583_COP_coated [endoplasmic reticulum]. KLMA_30583_COPII_TransM_ERGL1B_sec_Sec12p_Sar1p_Sec23p_Sec24p_Bet1p_Bos1p_complex Pre budding complex forming for soluble proteins, no gene assigned.
- KLMA_30583_COP_coated [endoplasmic reticulum] => KLMA 30583 COP coated [cytoplasm]. KLMA_30583_COPII_common_ERGLA_Sec12p_Sar1p_Sec23p_Sec24p_Erv29p COPII formation, no gene assigned.
- H2O [cytoplasm] + GTP [cytoplasm] + KLMA 30583 COP coated [cytoplasm] => H+ [cytoplasm] + phosphate [cytoplasm] + GDP [cytoplasm] + KLMA_30583[Golgi] [Golgi]. KLMA_30583_COPII_common_ERGLA_Ypt1p_Uso1p_bug1p_Bet3p_Bet5p_Trs20p_Trs23p_Trs31p_Trs33p COPII fusion, no gene assigned.
- 17 H2O[endoplasmic reticulum] + 17 ATP [endoplasmic reticulum] + KLMA_30595 [endoplasmic reticulum] => 17 H+[endoplasmic reticulum] + 17 phosphate [endoplasmic reticulum] + 17 ADP [endoplasmic reticulum] + KLMA_30595_misf [endoplasmic reticulum]. KLMA 30595 ERAD misfold sec Kar2p complex, no gene assigned.